One subsystem of Model Exported from COBRA Toolbox (hongzhonglu/yeast_GEM_multi_omics_analysis), a genome-scale metabolic model of Saccharomyces cerevisiae S288C: 11 reactions and 11 genes.

- H2O + indol-3-ylacetaldehyde + NAD => 2 H+ + indole-3-acetate + NADH in the cytoplasm. aldehyde dehydrogenase (indole-3-acetaldehyde, NAD), encoded by ALD4 [YOR374W].
- H2O + indol-3-ylacetaldehyde + NADP(+) => 2 H+ + indole-3-acetate + NADPH in the cytoplasm. aldehyde dehydrogenase (indole-3-acetaldehyde, NADP), encoded by ALD5 [YER073W] or ALD4 [YOR374W].
- H+ + indole-3-pyruvate => CO2 + indol-3-ylacetaldehyde in the cytoplasm. indole-3-pyruvate decarboxylase, encoded by PDC6 [YGR087C] or PDC1 [YLR044C] or PDC5 [YLR134W].
- H2O + indol-3-ylacetaldehyde + NADP(+) => 2 H+ + indole-3-acetate + NADPH in the cytoplasm. aldehyde dehydrogenase (indole-3-acetaldehyde, NADP), encoded by ALD6 [YPL061W].
- L-tryptophan + oxygen => N-formyl-L-kynurenine in the cytoplasm. L-tryptophan:oxygen 2,3-oxidoreductase (decyclizing), encoded by BNA2 [YJR078W].
- H2O + N-formyl-L-kynurenine => formate + H+ + L-kynurenine in the cytoplasm. N-formyl-L-kynurenine amidohydrolase, encoded by BNA7 [YDR428C].
- H+ + L-kynurenine + NADPH + oxygen => 3-hydroxy-L-kynurenine + H2O + NADP(+) in the cytoplasm. kynurenine 3-monooxygenase, encoded by BNA4 [YBL098W].
- 3-hydroxy-L-kynurenine + H2O => 3-hydroxyanthranilate + H+ + L-alanine in the cytoplasm. 3-hydroxy-L-kynurenine hydrolase, encoded by BNA5 [YLR231C]. model.S(601,40) curated (PR #222)
- 3-hydroxyanthranilate + oxygen => 2-amino-3-carboxymuconate-6-semialdehyde in the cytoplasm. 3-hydroxyanthranilate 3,4-dioxygenase, encoded by BNA1 [YJR025C]. KEGG ID curated (PR #220) | model.S(601,42) curated (PR #222)
- 2-amino-3-carboxymuconate-6-semialdehyde => H+ + H2O + quinolinate in the cytoplasm. spontaneous 2-amino-3-carboxymuconate-6-semialdehyde to quinolinate, no gene assigned. model.S(601,849) curated (PR #222)
- 2 H+ + NADPH + kynurenic acid => H2O + NADP(+) + quinaldic acid in the cytoplasm. spontaneous kynurenic acid to quinaldic acid, no gene assigned. MetaNetX ID curated (PR #220) | KEGG ID curated (PR #220) | model.S(951,848) curated (PR #222) | model.S(955,848) curated (PR #222) | model.S(610,848) curated (PR #222) | model.S(601,848) curated (PR #222)

Genes: BNA5, BNA1, ALD4, ALD6, ALD5, PDC6, PDC1, PDC5, BNA4, BNA2, BNA7

Subsystem: Tryptophan metabolism